A KEGG organism pathway
Organism: Streptococcus pyogenes MGAS315 (serotype M3) (Prokaryotes > Bacteria > Bacilli > Streptococcus)
Genes are placed on KEGG's reference pathway by orthology. The organism may not use every step.

## Reactions
* Catechol => 2-Hydroxymuconate semialdehyde. Catechol + Oxygen <=> 2-Hydroxymuconate semialdehyde (R00816, EC 1.13.11.2). Catalysed by catechol 2,3-dioxygenase: SpyM3_1789.
* 2-Hydroxymuconate <=> gamma-Oxalocrotonate (R03966, EC 5.3.2.6). Catalysed by 4-oxalocrotonate tautomerase: SpyM3_0797.
* Acetaldehyde => Acetyl-CoA. Acetaldehyde + CoA + NAD+ <=> Acetyl-CoA + NADH + H+ (R00228, EC 1.2.1.10). Catalysed by acetaldehyde dehydrogenase / alcohol dehydrogenase: adh2 (SpyM3_0036).
* 4-Methylcatechol => 2-Hydroxy-5-methyl-cis,cis-muconic semialdehyde. 4-Methylcatechol + Oxygen <=> 2-Hydroxy-5-methyl-cis,cis-muconic semialdehyde (R05295, EC 1.13.11.2). Catalysed by catechol 2,3-dioxygenase: SpyM3_1789.
* 2-Hydroxy-5-methyl-cis,cis-muconate <=> 2-Oxo-5-methyl-cis-muconate (R05389, EC 5.3.2.6). Catalysed by 4-oxalocrotonate tautomerase: SpyM3_0797.
* 2,3-Dihydroxytoluene => 2-Hydroxy-6-keto-2,4-heptadienoate. 2,3-Dihydroxytoluene + Oxygen <=> 2-Hydroxy-6-keto-2,4-heptadienoate (R04089, EC 1.13.11.2). Catalysed by catechol 2,3-dioxygenase: SpyM3_1789.
* 3-Vinylcatechol => 2-Hydroxy-6-oxoocta-2,4,7-trienoate. 3-Vinylcatechol + Oxygen <=> 2-Hydroxy-6-oxoocta-2,4,7-trienoate (R05404, EC 1.13.11.2). Catalysed by catechol 2,3-dioxygenase: SpyM3_1789.
* 1-Hydroxymethylnaphthalene => 1-Naphthaldehyde. 1-Hydroxymethylnaphthalene + NAD+ <=> 1-Naphthaldehyde + NADH + H+ (R06917, EC 1.1.1.1). Catalysed by acetaldehyde dehydrogenase / alcohol dehydrogenase: adh2; alcohol dehydrogenase, propanol-preferring: adh1 (SpyM3_0037).
* (2-Naphthyl)methanol => 2-Naphthaldehyde. (2-Naphthyl)methanol + NAD+ <=> 2-Naphthaldehyde + NADH + H+ (R06927, EC 1.1.1.1). Catalysed by acetaldehyde dehydrogenase / alcohol dehydrogenase: adh2; alcohol dehydrogenase, propanol-preferring: adh1.

The pathway described above: Degradation of aromatic compounds - Streptococcus pyogenes MGAS315 (serotype M3)
KEGG pathway spg01220
Class: Pathway map
